KBase model GCF_000332115.1: D-Glutamine and D-glutamate metabolism
Organism: Nonlabens dokdonensis DSW-6
3 reactions and 3 genes.
The model file names no subsystems; reactions are grouped by the subsystem or pathway that their identifiers have in BiGG, VMH, KEGG or MetaCyc, so a group may be only a fragment of its pathway.

1. UDP-N-acetylmuramate:L-alanine ligase (ADP-forming) (rxn02286_c0), EC 6.3.2.8
   ATP + L-Alanine + UDP-MurNAc -> ADP + Phosphate + H+ + UDP-N-acetylmuramoyl-L-alanine  (cytosol)
   Genes: DDD_RS03760

2. UDP-N-acetylmuramoyl-L-alanine:D-glutamate ligase(ADP-forming) (rxn02008_c0), EC 6.3.2.9
   ATP + D-Glutamate + UDP-N-acetylmuramoyl-L-alanine -> ADP + Phosphate + H+ + UDP-N-acetylmuramoyl-L-alanyl-D-glutamate  (cytosol)
   Genes: DDD_RS03775

3. glutamate racemase (rxn00193_c0), EC 5.1.1.3
   L-Glutamate <-> D-Glutamate  (cytosol)
   Genes: DDD_RS05960

Genes: DDD_RS03760, DDD_RS03775, DDD_RS05960